One subsystem of Path2Models BMID000000141794, a genome-scale metabolic model of Halanaerobium sp. (strain sapolanicus): 2 reactions and 5 genes.
The model assigns no subsystems; reactions are grouped by the KEGG pathway of their KEGG reaction, so a group may be only a fragment of its pathway. Arrows are two-way because the pipeline did not curate directions.

1. L-tyrosine:2-oxoglutarate aminotransferase, EC 2.6.1.1, 2.6.1.5, 2.6.1.57, 2.6.1.9
   2-oxoglutarate + L-tyrosine zwitterion <=> 3-(4-hydroxyphenyl)pyruvate + L-glutamate  (intracellular)
   Genes: Halsa_1396 or Halsa_0369 or Halsa_2268

2. Prephenate:NAD+ oxidoreductase(decarboxylating), EC 1.3.1.12, 1.3.1.43, 1.3.1.52
   prephenate + NAD(+) <=> NADH(2-) + CO(2) + 3-(4-hydroxyphenyl)pyruvate  (intracellular)
   Genes: Halsa_0367 or MetaCyc_GHYV_376_MONOMER

Subsystem: Novobiocin biosynthesis